Carbon fixation pathways in prokaryotes in Streptomyces bingchenggensis (strain BCW-1)
Subsystem of Path2Models BMID000000140313, a genome-scale metabolic model of Streptomyces bingchenggensis (strain BCW-1). It holds 35 reactions and 129 genes.
The model assigns no subsystems; reactions are grouped by the KEGG pathway of their KEGG reaction, so a group may be only a fragment of its pathway. Arrows are two-way because the pipeline did not curate directions.

reaction | equation | compartment | EC | gene rule | PMID
Succinate:CoA ligase (ADP-forming) | ADP + phosphate + succinyl-CoA(5-) ⇌ CoA + succinate(2-) + ATP | intracellular | 6.2.1.4, 6.2.1.5 | SBI_02712 or SBI_02713 or SBI_04759 or SBI_04760 | -
Succinate:(acceptor) oxidoreductase | H(+) + succinate(2-) + FAD ⇌ H(+) + FADH2 + fumarate(2-) | intracellular | 1.3.5.1, 1.3.99.1 | SBI_00329 or SBI_04139 or SBI_04140 or SBI_04708 or SBI_04709 or SBI_04710 or SBI_04711 or SBI_07038 or SBI_07039 or SBI_07040 | -
(S)-malate hydro-lyase (fumarate-forming) | H2O + fumarate(2-) ⇌ (S)-malate | intracellular | 4.2.1.2 | SBI_04166 or SBI_04170 or MetaCyc_GHKA_373_MONOMER or MetaCyc_GHKA_4191_MONOMER or MetaCyc_GHKA_4195_MONOMER | -
(S)-malate:NAD+ oxidoreductase | H(+) + NADH(2-) + oxaloacetate ⇌ NAD(+) + (S)-malate | intracellular | 1.1.1.299, 1.1.1.37, 1.1.1.38 | SBI_04749 or MetaCyc_GHKA_3947_MONOMER or MetaCyc_GHKA_6622_MONOMER | -
succinyl-CoA:malate CoA-transferase | succinyl-CoA(5-) + (S)-malate ⇌ (S)-malyl-CoA + succinate(2-) | intracellular | 2.8.3.- | SBI_02712 or SBI_02713 or SBI_04759 or SBI_04760 | -
(3S)-3-carboxy-3-hydroxypropanoyl-CoA glyoxylate-lyase (acetyl-CoA-forming) | acetyl-CoA(4-) + glyoxylate ⇌ (S)-malyl-CoA | intracellular | 4.1.3.24 | - | -
(S)-3-Hydroxybutanoyl-CoA:NAD+ oxidoreductase | H(+) + NADH(2-) + acetoacetyl-CoA(4-) ⇌ (S)-3-hydroxybutanoyl-CoA(4-) + NAD(+) | intracellular | 1.1.1.157, 1.1.1.211, 1.1.1.35 | SBI_02642 or SBI_02513 or SBI_02832 or SBI_03766 or SBI_05427 or SBI_09653 | -
(S)-3-Hydroxybutanoyl-CoA hydro-lyase | H2O + crotonoyl-CoA(4-) ⇌ (S)-3-hydroxybutanoyl-CoA(4-) | intracellular | 4.2.1.-, 4.2.1.116, 4.2.1.17, 4.2.1.55 | SBI_01088 or SBI_01673 or SBI_01731 or SBI_02642 or SBI_04870 or MetaCyc_GHKA_1089_MONOMER or MetaCyc_GHKA_1674_MONOMER or MetaCyc_GHKA_1732_MONOMER or MetaCyc_GHKA_2637_MONOMER or MetaCyc_GHKA_3221_MONOMER or MetaCyc_GHKA_3679_MONOMER or MetaCyc_GHKA_4110_MONOMER or MetaCyc_GHKA_4601_MONOMER or MetaCyc_GHKA_4625_MONOMER or MetaCyc_GHKA_4899_MONOMER or MetaCyc_GHKA_6368_MONOMER or MetaCyc_GHKA_8232_MONOMER or MetaCyc_GHKA_8733_MONOMER or MetaCyc_GHKA_9921_MONOMER or MetaCyc_GHKA_9929_MONOMER | -
5-methyltetrahydrofolate:NAD+ oxidoreductase | H(+) + NADH(2-) + (6R)-5,10-methylenetetrahydrofolate ⇌ 5-methyltetrahydrofolate(2-) + NAD(+) | intracellular | 1.5.1.20 | SBI_07859 or MetaCyc_GHKA_7937_MONOMER | -
isocitrate hydro-lyase (cis-aconitate-forming) | H2O + cis-aconitate(3-) ⇌ isocitrate(3-) | intracellular | 4.2.1.3 | SBI_03189 | -
Isocitrate:NADP+ oxidoreductase (decarboxylating) | CO(2) + 2-oxoglutarate + NADPH ⇌ NADP(+) + isocitrate(3-) | intracellular | 1.1.1.42 | SBI_02491 | -
3-hydroxypropionate:NADP+ oxidoreductase | H(+) + 3-oxopropanoate + NADPH ⇌ NADP(+) + 3-hydroxypropanoate | intracellular | 1.1.1.-, 1.1.1.298 | SBI_02812 or SBI_04161 | -
3-oxopropanoate:NADP+ oxidoreductase (CoA-malonylating) | H(+) + malonyl-CoA(5-) + NADPH ⇌ CoA + 3-oxopropanoate + NADP(+) | intracellular | 1.2.1.-, 1.2.1.18, 1.2.1.75 | SBI_00592 or SBI_00797 or SBI_07024 | -
5,10-methylenetetrahydrofolate:NADP+ oxidoreductase | (6R)-5,10-methylenetetrahydrofolate + NADP(+) ⇌ (6R)-5,10-methenyltetrahydrofolate + NADPH | intracellular | 1.5.1.5 | SBI_04754 or SBI_06972 or MetaCyc_GHKA_4783_MONOMER | -
5,10-Methenyltetrahydrofolate 5-hydrolase (decyclizing) | H2O + (6R)-5,10-methenyltetrahydrofolate ⇌ H(+) + 10-formyltetrahydrofolate(2-) | intracellular | 3.5.4.9, 6.3.4.3 | SBI_04754 or SBI_06972 or MetaCyc_GHKA_4783_MONOMER | -
Formate:tetrahydrofolate ligase (ADP-forming) | ATP + formate + (6S)-5,6,7,8-tetrahydrofolate ⇌ 10-formyltetrahydrofolate(2-) + ADP + phosphate | intracellular | 3.5.4.9, 6.3.4.3 | SBI_04755 or SBI_04756 or MetaCyc_GHKA_4783_MONOMER | -
formate:NADP+ oxidoreductase | formate + NADP(+) ⇌ CO(2) + NADPH | intracellular | 1.2.1.2, 1.2.1.43 | SBI_02725 or SBI_08393 or MetaCyc_GHKA_8059_MONOMER | -
2-oxoglutarate:ferredoxin oxidoreductase (decarboxylating) | 2 H(+) + CO(2) + 2 reduced ferredoxin + succinyl-CoA(5-) ⇌ CoA + 2 oxidized ferredoxin + 2-oxoglutarate | intracellular | 1.2.7.3 | SBI_06126 or SBI_06127 or SBI_02985 or SBI_03883 or SBI_04616 or SBI_07789 or SBI_07790 or SBI_09038 | -
pyruvate:ferredoxin 2-oxidoreductase (CoA-acetylating) | H(+) + CO(2) + reduced ferredoxin + acetyl-CoA(4-) ⇌ CoA + oxidized ferredoxin + pyruvate | intracellular | 1.2.7.-, 1.2.7.1 | SBI_02985 or SBI_04616 or SBI_05430 or SBI_05431 or SBI_05432 or SBI_05443 or SBI_05444 or SBI_05445 or SBI_07474 or SBI_07787 or SBI_07790 or SBI_09038 | -
Pyruvate:carbon-dioxide ligase (ADP-forming) | pyruvate + ATP + bicarbonate ⇌ H(+) + oxaloacetate + ADP + phosphate | intracellular | 6.4.1.1 | SBI_00246 or MetaCyc_GHKA_247_MONOMER | -
phosphate:oxaloacetate carboxy-lyase (adding phosphate;phosphoenolpyruvate-forming) | H(+) + oxaloacetate + phosphate ⇌ CO(2) + H2O + phosphoenolpyruvate | intracellular | 4.1.1.31 | SBI_04351 or SBI_04261 | -
ATP:pyruvate,phosphate phosphotransferase | pyruvate + ATP + phosphate ⇌ H(+) + diphosphate(3-) + AMP + phosphoenolpyruvate | intracellular | 2.7.9.1 | SBI_07253 or MetaCyc_GHKA_77_MONOMER or MetaCyc_GHKA_7327_MONOMER | -
ATP:pyruvate,water phosphotransferase | H2O + pyruvate + ATP ⇌ 2 H(+) + AMP + phosphoenolpyruvate + phosphate | intracellular | 2.7.9.2 | SBI_08089 or SBI_03734 or SBI_07970 or MetaCyc_GHKA_8167_MONOMER | -
Acetate:CoA ligase (AMP-forming) | diphosphate(3-) + AMP + acetyl-CoA(4-) ⇌ CoA + acetate + ATP | intracellular | 6.2.1.1 | SBI_00994 or SBI_02959 or SBI_05828 or MetaCyc_GHKA_5881_MONOMER or MetaCyc_GHKA_6539_MONOMER | -
ATP:acetate phosphotransferase | acetyl phosphate(2-) + ADP ⇌ acetate + ATP | intracellular | 2.7.2.1, 2.7.2.15 | SBI_03733 or MetaCyc_GHKA_3755_MONOMER | -
acetyl-CoA:oxaloacetate C-acetyltransferase [(pro-S)-carboxymethyl-forming, ADP-phosphorylating] | CoA + citrate + ATP ⇌ acetyl-CoA(4-) + oxaloacetate + ADP + phosphate | intracellular | 2.3.3.8, 4.1.3.6 | SBI_04868 or SBI_07003 or SBI_00756 or SBI_02112 or SBI_09084 | -
Acetyl-CoA:acetyl-CoA C-acetyltransferase | CoA + acetoacetyl-CoA(4-) ⇌ 2 acetyl-CoA(4-) | intracellular | 2.3.1.16, 2.3.1.9 | SBI_01085 or SBI_01735 or SBI_02643 or SBI_03753 or SBI_04550 or SBI_07561 or SBI_09838 | -
acetyl-CoA:phosphate acetyltransferase | CoA + acetyl phosphate(2-) ⇌ acetyl-CoA(4-) + phosphate | intracellular | 2.3.1.8 | SBI_03732 or MetaCyc_GHKA_3754_MONOMER | -
Acetyl-CoA:carbon-dioxide ligase (ADP-forming) | H(+) + malonyl-CoA(5-) + ADP + phosphate ⇌ acetyl-CoA(4-) + ATP + bicarbonate | intracellular | 6.4.1.2 | SBI_02769 or SBI_02770 or SBI_08290 or SBI_04611 or SBI_06761 or SBI_06921 | -
Propanoyl-CoA:carbon-dioxide ligase (ADP-forming) | H(+) + (S)-methylmalonyl-CoA(5-) + ADP + phosphate ⇌ ATP + bicarbonate + propionyl-CoA(4-) | intracellular | 6.4.1.3 | SBI_04601 or SBI_04873 | -
citrate hydro-lyase (cis-aconitate-forming) | H2O + cis-aconitate(3-) ⇌ citrate | intracellular | 4.2.1.3, 4.2.1.4 | SBI_03189 or MetaCyc_GHKA_3202_MONOMER | -
(R)-Methylmalonyl-CoA CoA-carbonylmutase | succinyl-CoA(5-) ⇌ (R)-methylmalonyl-CoA(5-) | intracellular | 5.4.99.2 | SBI_00608 or SBI_01774 or SBI_01775 or SBI_03740 or SBI_04700 or SBI_04768 | -
Methylmalonyl-CoA epimerase | (R)-methylmalonyl-CoA(5-) ⇌ (S)-methylmalonyl-CoA(5-) | intracellular | 5.1.99.1 | SBI_03754 | -
3-Hydroxypropionyl-CoA hydro-lyase | H2O + acryloyl-CoA(4-) ⇌ 3-hydroxypropanoyl-CoA(4-) | intracellular | 4.2.1.116, 4.2.1.17 | SBI_01088 or SBI_01673 or SBI_01731 or SBI_02642 or SBI_04870 | -
(3S)-citramalyl-CoA hydro-lyase (mesaconyl-C4-CoA-forming) | (3S)-citramalyl-CoA(5-) ⇌ mesaconyl-C4-CoA + H2O | intracellular | - | SBI_00757 | -